D-Glutamine and D-glutamate metabolism in Epilithonimonas hominis
Subsystem of 420404.10 (emmamglass/ProbioticsAndWomensHealth), a genome-scale metabolic model of Epilithonimonas hominis. It holds 3 reactions and 4 genes.
The model file names no subsystems; reactions are grouped by the subsystem or pathway that their identifiers have in BiGG, VMH, KEGG or MetaCyc, so a group may be only a fragment of its pathway.
The model names genes by KEGG entries, such as cio:CEQ15_17720. These are probably homologs, not this organism's own genes.

1. UDP-N-acetylmuramate:L-alanine ligase (ADP-forming) (rxn02286_c), EC 6.3.2.8
   ATP + L-Alanine + UDP-MurNAc => UDP-N-acetylmuramoyl-L-alanine + ADP + Phosphate + H+  (cytosol)
   Genes: cio:CEQ15_17720 or saf:SULAZ_1581

2. UDP-N-acetylmuramoyl-L-alanine:D-glutamate ligase(ADP-forming) (rxn02008_c), EC 6.3.2.9
   UDP-N-acetylmuramoyl-L-alanine + ATP + D-Glutamate => UDP-N-acetylmuramoyl-L-alanyl-D-glutamate + ADP + Phosphate + H+  (cytosol)
   Genes: cpip:CJF12_14785

3. Glutamate Racemase (rxn00193_c), EC 5.1.1.3
   L-Glutamate <=> D-Glutamate  (cytosol)
   Genes: chry:CEY12_17950